One subsystem of KBase model GCF_000195835.1, a genome-scale metabolic model of Mycobacterium tuberculosis variant bovis AF2122/97: 6 reactions and 6 genes.
The model file names no subsystems; reactions are grouped by the subsystem or pathway that their identifiers have in BiGG, VMH, KEGG or MetaCyc, so a group may be only a fragment of its pathway.

reaction | equation | compartment | EC | gene rule | PMID
D-erythrose 4-phosphate:NAD+ oxidoreductase | H2O + NAD + D-Erythrose4-phosphate → NADH + 2 H+ + 4-Phosphoerythronate | cytosol | 1.2.1.72 | Mb1471 | -
Pyridoxamine-5'-phosphate:oxygen oxidoreductase (deaminating) | H2O + O2 + Pyridoxamine phosphate → NH3 + Pyridoxal phosphate + H2O2 | cytosol | 1.4.3.5 | Mb2639 | -
O-Phospho-4-hydroxy-L-threonine phospho-lyase (adding water) | H2O + 4-(Phosphonooxy)-threonine → Phosphate + 4-Hydroxy-L-threonine | cytosol | 4.2.3.1 | Mb1327 | -
Pyridoxal 5-phosphate synthase | L-Glutamine + Glyceraldehyde3-phosphate + D-Ribulose5-phosphate → 3 H2O + Phosphate + Pyridoxal phosphate + L-Glutamate + H+ | cytosol | - | Mb2636c or Mb2638c | -
O-Phospho-4-hydroxy-L-threonine:2-oxoglutarate aminotransferase | 2-Oxoglutarate + 4-(Phosphonooxy)-threonine ⇌ L-Glutamate + 2-Oxo-3-hydroxy-4-phosphobutanoate | cytosol | 2.6.1.52 | Mb0908c | -
Pyridoxine 5-phosphate:oxygen oxidoreductase (deaminating) | O2 + Pyridoxine phosphate → Pyridoxal phosphate + H2O2 | cytosol | 1.4.3.5 | Mb2639 | -

Subsystem: Vitamin B6 metabolism